De Novo Triacylglycerol Biosynthesis TG(14:1(9Z)/22:1(13Z)/16:1(9Z)) (SMP0020900, PW021775)

Organism: Homo sapiens
Category: Metabolite Pathway / Metabolic

Description
A triglyceride (TG, triacylglycerol, TAG, or triacylglyceride) is an ester derived from glycerol and three fatty acids. Triglycerides are the main constituents of body fat in humans and other animals, as well as vegetable fat. They are also present in the blood to enable the bidirectional transference of adipose fat and blood glucose from the liver, and are a major component of human skin oils. (Wikipedia) De novo biosynthesis of triglycerides is also known as the phosphatidic acid pathway, and it is mainly associated with the liver and adipose tissue. All membrane-localized enzymes are coloured dark green in the image. First, dihydroxyacetone phosphate (or glycerone phosphate) from glycolysis is used by the cytosolic enzyme glycerol-3-phosphate dehydrogenase [NAD(+)] to synthesize sn-glycerol 3-phosphate. Second, the mitochondrial outer membrane enzyme glycerol-3-phosphate acyltransferase esterifies an acyl-group to the sn-1 position of sn-glycerol 3-phosphate to form 1-acyl-sn-glycerol 3-phosphate (lysophosphatidic acid or LPA). The next three steps are localized to the endoplasmic reticulum membrane. The enzyme 1-acyl-sn-glycerol-3-phosphate acyltransferase converts LPA into phosphatidic acid (1,2-diacyl-sn-glycerol 3-phosphate) by esterifying an acyl-group to the sn-2 position of the glycerol backbone. Next, magnesium-dependent phosphatidate phosphatase catalyzes the conversion of phosphatidic acid into diacylglycerol. Last, the enzyme diacylglycerol O-acyltransferase synthesizes triacylglycerol from diacylglycerol and a fatty acyl-CoA.

Reactions
1. NADH + Dihydroxyacetone phosphate + Hydrogen Ion => NAD + Glycerol 3-phosphate; catalysed by Glycerol-3-phosphate dehydrogenase [NAD(+)], cytoplasmic (GPD1)
2. Myristoleoyl-CoA + Glycerol 3-phosphate => Coenzyme A + LPA(14:1(9Z)/0:0); catalysed by Glycerol-3-phosphate acyltransferase 1, mitochondrial (GPAM)
3. LPA(14:1(9Z)/0:0) + Erucoyl-CoA => Coenzyme A + PA(14:1(9Z)/22:1(13Z)); catalysed by 1-acyl-sn-glycerol-3-phosphate acyltransferase alpha (AGPAT1)
4. Water + PA(14:1(9Z)/22:1(13Z)) => DG(14:1(9Z)/22:1(13Z)/0:0) + Phosphate; catalysed by Phosphatidate phosphatase LPIN1 (LPIN1)
5. DG(14:1(9Z)/22:1(13Z)/0:0) + Palmitoleyl-CoA => Coenzyme A + TG(14:1(9Z)/22:1(13Z)/16:1(9Z)); catalysed by Diacylglycerol O-acyltransferase 1 (DGAT1)

Linked pathways
Glycolysis via Dihydroxyacetone phosphate

Proteins
Glycerol-3-phosphate acyltransferase 1, mitochondrial (GPAM, Q9HCL2); Glycerol-3-phosphate dehydrogenase [NAD(+)], cytoplasmic (GPD1, P21695); 1-acyl-sn-glycerol-3-phosphate acyltransferase alpha (AGPAT1, Q99943); Diacylglycerol O-acyltransferase 1 (DGAT1, O75907); Phosphatidate phosphatase LPIN1 (LPIN1, Q14693)

Metabolites
Coenzyme A; DG(14:1(9Z)/22:1(13Z)/0:0); Dihydroxyacetone phosphate; Erucoyl-CoA; Glycerol 3-phosphate; Hydrogen Ion; LPA(14:1(9Z)/0:0); Myristoleoyl-CoA; NAD; NADH; PA(14:1(9Z)/22:1(13Z)); Palmitoleyl-CoA; Phosphate; TG(14:1(9Z)/22:1(13Z)/16:1(9Z)); Water

References
PMID 18238778, PMID 21873652, PMID 16214399, PMID 8944226, PMID 24549054, PMID 7772607, PMID 14702039, PMID 17974005